Lactobacillus reuteri strain 609l (Tjmoutinho/Lactobacillus): Methane metabolism
Organism: Limosilactobacillus reuteri
3 reactions and 4 genes.
The model file names no subsystems; reactions are grouped by the subsystem or pathway that their identifiers have in BiGG, VMH, KEGG or MetaCyc, so a group may be only a fragment of its pathway.

- D-arabino-6-Phospho-hex-3-ulose <=> D-fructose-6-phosphate in the cytosol. D-arabino-hex-3-ulose-6-phosphate isomerase (EC 5.3.1.27), encoded by 1598_._317_._peg_._725.
- ATP + D-fructose-6-phosphate <=> ADP + H+ + D-fructose-1,6-bisphosphate in the cytosol. ATP:D-fructose-6-phosphate 1-phosphotransferase (EC 2.7.1.11), encoded by 1598_._317_._peg_._1697 or 1598_._317_._peg_._249.
- D-fructose-1,6-bisphosphate <=> Glycerone-phosphate + Glyceraldehyde3-phosphate in the cytosol. D-fructose-1,6-bisphosphate D-glyceraldehyde-3-phosphate-lyase (glycerone-phosphate-forming) (EC 4.1.2.13), encoded by 1598_._317_._peg_._421.

Genes: 1598_._317_._peg_._1697, 1598_._317_._peg_._249, 1598_._317_._peg_._421, 1598_._317_._peg_._725